One subsystem of EMBL GEMs Lactobacillus jensenii SNUV360, a genome-scale metabolic model of Lactobacillus jensenii SNUV360: 6 reactions and 6 genes.
The model file names no subsystems; reactions are grouped by the subsystem or pathway that their identifiers have in BiGG, VMH, KEGG or MetaCyc, so a group may be only a fragment of its pathway.

- 2 ATP + L-Glutamine + H2O + Bicarbonate => 2 ADP + Carbamoyl phosphate + L-Glutamate + 2 H+ + Phosphate in the cytosol. Carbamoyl-phosphate synthase (glutamine-hydrolysing) (EC 6.3.5.5), encoded by BUE77_RS05010 and BUE77_RS05005.
- Carbamoyl phosphate + Ornithine <=> L-Citrulline + H+ + Phosphate in the cytosol. Ornithine carbamoyltransferase (EC 2.1.3.3), encoded by argF or argF.
- Ornithine => Ammonium + L-Proline in the cytosol. Ornithine cyclodeaminase (EC 4.3.1.12), encoded by BUE77_RS05265.
- H+ + Ornithine => CO2 + Putrescine in the cytosol. Ornithine Decarboxylase (EC 4.1.1.17), encoded by BUE77_RS07185.
- H2O + NAD+ + Succinic semialdehyde => 2 H+ + NADH + Succinate in the cytosol. Succinate-semialdehyde dehydrogenase (NAD) (EC 1.2.1.24), encoded by BUE77_RS07450.
- H2O + NADP+ + Succinic semialdehyde => 2 H+ + NADPH + Succinate in the cytosol. Succinate-semialdehyde dehydrogenase (NADP) (EC 1.2.1.79), encoded by BUE77_RS07450.

Genes: BUE77_RS05010, BUE77_RS05005, argF, BUE77_RS05265, BUE77_RS07185, BUE77_RS07450

Subsystem: Arginine and proline metabolism